Drug metabolism in Streptococcus pneumoniae GA02714
Subsystem of AGORA2 Streptococcus pneumoniae GA02714, a genome-scale metabolic model of Streptococcus pneumoniae GA02714, version 2.01. It holds 5 reactions and 3 genes.

1. Chloramphenicol Microbiota nitroreduction
   Chloramphenicol + H+ + NADPH ⇌ H2O + NADP+ + Nitrosochloramphenicol  (cytosol)
   Genes: 760744.3.665.peg

2. Clonazepam Microbiota nitroreduction
   Clonazepam + 3 H+ + 3 NADPH ⇌ 7-Aminoclonazepam + 2 H2O + 3 NADP+  (cytosol)
   Genes: 760744.3.665.peg

3. Cytidine Deaminase (Gemcitabine)
   Gemcitabine + H2O + H+ → 2,2-Difluorodeoxyuridine + Ammonium  (cytosol)
   Genes: 760744.3.884.peg

4. B-Galactosidase (Lactulose), Extracellular
   H2O + Lactulose → D-Fructose + D-Galactose  (extracellular space)
   Genes: 760744.3.688_8.peg

5. Nitrazepam Microbiota nitroreduction
   3 H+ + 3 NADPH + Nitrazepam, Benzalin, Neozepam ⇌ 7-Amino Nitrozepam + 2 H2O + 3 NADP+  (cytosol)
   Genes: 760744.3.665.peg

Genes: 760744.3.665.peg, 760744.3.884.peg, 760744.3.688_8.peg